One subsystem of Salmonella_SEED_model (Waschina/gapseqEval), a genome-scale metabolic model of an organism or community that the file does not name: 12 reactions and 14 genes.
The model file names no subsystems; reactions are grouped by the subsystem or pathway that their identifiers have in BiGG, VMH, KEGG or MetaCyc, so a group may be only a fragment of its pathway.

- H2O + NAD + D-Erythrose4-phosphate => NADH + 2 H+ + 4-Phosphoerythronate in the cytosol_0. D-erythrose 4-phosphate:NAD+ oxidoreductase (EC 1.2.1.72), encoded by (6666666.524383.peg.1839 or 6666666.524383.peg.1458 or 6666666.524383.peg.1459 or 6666666.524383.peg.1460) or 6666666.524383.peg.3015.
- NAD + 4-Phosphoerythronate <=> NADH + H+ + 2-Oxo-3-hydroxy-4-phosphobutanoate in the cytosol_0. 4-phospho-D-erythronate:NAD+ 2-oxidoreductase (EC 1.1.1.290), encoded by 6666666.524383.peg.2401.
- 2-Oxoglutarate + 4-(Phosphonooxy)-threonine <=> L-Glutamate + 2-Oxo-3-hydroxy-4-phosphobutanoate in the cytosol_0. O-Phospho-4-hydroxy-L-threonine:2-oxoglutarate aminotransferase (EC 2.6.1.52), encoded by 6666666.524383.peg.921.
- NAD + 4-(Phosphonooxy)-threonine <=> NADH + H+ + 2-Amino-3-oxo-4-phosphonooxybutyrate in the cytosol_0. NAD-dependent threonine 4-phosphate dehydrogenase (EC 1.1.1.262), encoded by 6666666.524383.peg.52 or 6666666.524383.peg.52.
- H+ + 2-Amino-3-oxo-4-phosphonooxybutyrate => CO2 + 3-Amino-2-oxopropyl phosphate in the cytosol_0. rxn05116, encoded by 6666666.524383.peg.52.
- 1-deoxy-D-xylulose5-phosphate + 3-Amino-2-oxopropyl phosphate => 2 H2O + Phosphate + H+ + Pyridoxine phosphate in the cytosol_0. pyridoxine 5'-phosphate synthase (EC 2.6.99.2), encoded by 6666666.524383.peg.2651.
- ATP + Pyridoxol <=> ADP + H+ + Pyridoxine phosphate in the cytosol_0. ATP pyridoxine 5 phosphotransferase (EC 2.7.1.-, 2.7.1.35), encoded by (6666666.524383.peg.2498 or 6666666.524383.peg.1690) or 6666666.524383.peg.3.
- O2 + Pyridoxine phosphate => Pyridoxal phosphate + H2O2 in the cytosol_0. Pyridoxine 5-phosphate:oxygen oxidoreductase (deaminating) (EC 1.4.3.5), encoded by 6666666.524383.peg.1692.
- ATP + Pyridoxal <=> ADP + Pyridoxal phosphate + H+ in the cytosol_0. ATP:pyridoxal 5'-phosphotransferase (EC 2.7.1.35), encoded by (6666666.524383.peg.2498 or 6666666.524383.peg.1690) or 6666666.524383.peg.3.
- H2O + 4-(Phosphonooxy)-threonine => Phosphate + 4-Hydroxy-L-threonine in the cytosol_0. O-Phospho-4-hydroxy-L-threonine phospho-lyase (adding water) (EC 4.2.3.1), encoded by 6666666.524383.peg.4.
- ATP + PM <=> ADP + H+ + Pyridoxamine phosphate in the cytosol_0. ATP:pyridoxal 5'-phosphotransferase (EC 2.7.1.35), encoded by (6666666.524383.peg.2498 or 6666666.524383.peg.1690) or 6666666.524383.peg.3.
- H2O + O2 + Pyridoxamine phosphate => NH3 + Pyridoxal phosphate + H2O2 in the cytosol_0. Pyridoxamine-5'-phosphate:oxygen oxidoreductase (deaminating) (EC 1.4.3.5), encoded by 6666666.524383.peg.1692.

Genes: 6666666.524383.peg.2651, 6666666.524383.peg.1839, 6666666.524383.peg.1458, 6666666.524383.peg.1459, 6666666.524383.peg.1460, 6666666.524383.peg.3015, 6666666.524383.peg.1692, 6666666.524383.peg.52, 6666666.524383.peg.2401, 6666666.524383.peg.2498, 6666666.524383.peg.1690, 6666666.524383.peg.3, 6666666.524383.peg.4, 6666666.524383.peg.921

Subsystem: Vitamin B6 metabolism